L-threonine degradation I in Citrobacter portucalensis
Subsystem of Citrobacter_portucalensis_Metacyc (JunGeng/Microbiota-D3), a genome-scale metabolic model of Citrobacter portucalensis. It holds 3 reactions and 6 genes.

1. 2-iminobutanoate deaminase (RXN-15123), EC 3.5.99.10
   2-iminobutanoate + H+ + H2O -> 2-oxobutanoate + ammonium  (system)
   Genes: ridA [WP_000047544.1] or WP_003828585.1

2. phosphate propionyltransferase;phosphate propanoyltransferase (PTAALT-RXN), EC 2.3.1.222
   propanoyl-CoA + phosphate <-> CoA + propanoyl phosphate  (system)
   Genes: LY264_RS09480 [WP_008785145.1] or pta [WP_008785351.1]
   Evidence: PMID 17158662

3. propionate kinase (PROPKIN-RXN), EC 2.7.2.15
   ATP + propanoate <-> ADP + propanoyl phosphate  (system)
   Genes: ackA [WP_003834770.1] or WP_079934942.1

Genes: ridA, WP_003828585.1, LY264_RS09480, pta, ackA, WP_079934942.1